Vitamin B6 metabolism in Subdoligranulum variabile DSM 15176
Subsystem of . (ModelSEED/MicrobiomeNotebooks), a genome-scale metabolic model of Subdoligranulum variabile DSM 15176. It holds 5 reactions and 4 genes.
The model file names no subsystems; reactions are grouped by the subsystem or pathway that their identifiers have in BiGG, VMH, KEGG or MetaCyc, so a group may be only a fragment of its pathway.

1. ATP:pyridoxal 5'-phosphotransferase (rxn00124_c0), EC 2.7.1.35
   ATP + Pyridoxal → ADP + Pyridoxal phosphate + H+  (cytosol)
   Genes: LNLACP_06895 or LNLACP_11555

2. O-Phospho-4-hydroxy-L-threonine phospho-lyase (adding water) (rxn03446_c0), EC 4.2.3.1
   H2O + 4-(Phosphonooxy)-threonine → Phosphate + 4-Hydroxy-L-threonine  (cytosol)
   Genes: LNLACP_14380

3. ATP:pyridoxine 5'-phosphotransferase (rxn01396_c0), EC 2.7.1.-, 2.7.1.35
   ATP + Pyridoxol → ADP + H+ + Pyridoxine phosphate  (cytosol)
   Genes: LNLACP_06895 or LNLACP_11555

4. ATP:pyridoxal 5'-phosphotransferase (rxn01807_c0), EC 2.7.1.35
   ATP + PM → ADP + H+ + Pyridoxamine phosphate  (cytosol)
   Genes: LNLACP_06895 or LNLACP_11555

5. O-Phospho-4-hydroxy-L-threonine:2-oxoglutarate aminotransferase (rxn03445_c0), EC 2.6.1.52
   2-Oxoglutarate + 4-(Phosphonooxy)-threonine ⇌ L-Glutamate + 2-Oxo-3-hydroxy-4-phosphobutanoate  (cytosol)
   Genes: LNLACP_11570

Genes: LNLACP_06895, LNLACP_11555, LNLACP_14380, LNLACP_11570